Purine metabolism in Saccharomyces cerevisiae S288C
Subsystem of L.1528 (cdanielmachado/yeast_36_strains), a genome-scale metabolic model of Saccharomyces cerevisiae S288C. It holds 3 reactions and 3 genes.
The model file names no subsystems; reactions are grouped by the subsystem or pathway that their identifiers have in BiGG, VMH, KEGG or MetaCyc, so a group may be only a fragment of its pathway.

1. Adenylate kinase  mitochondrial, EC 2.7.4.3
   AMP + ATP -> 2 ADP  (mitochondria)
   Genes: ADK2 Closed in the default model.

2. Ribosylpyrimidine nucleosidase, EC 3.2.2.1, 3.2.2.8
   Guanosine + H2O -> Guanine + D-Ribose  (cytosol)
   Genes: URH1

3. Nucleoside diphosphate kinase  ATPIDP, EC 2.7.4.6
   ATP + IDP <-> ADP + ITP  (cytosol)
   Genes: YNK1